Brevundimonas-naejangsanensis (paromita98/RECONSTRUCTION-OF-GENOME-SCALE-METABOLIC-MODEL): 1,2-dichlorobenzene degradation
Organism: Brevundimonas naejangsanensis
4 reactions.

reaction | equation | compartment | EC | gene rule | PMID
rxn04646_c0: rxn04646 | H+ + O2 + NADH + Trichlorobenzene A => NAD + 3,4,6-Trichloro-cis-1,2-dihydroxycyclohexa-3,5-diene | cytosol | 1.14.12.26 | - | -
rxn04671_c0: rxn04671 | H+ + O2 + NADH + Chlorobenzene => NAD + 3-Chloro-cis-1,2-dihydroxycyclohexa-3,5-diene | cytosol | 1.14.12.26 | - | -
rxn25893_c0: RXN-9853 | H+ + O2 + NADH + 1,3-Dichlorobenzene => NAD + (1R,2S)-3,5-dichlorocyclohexa-3,5-diene-1,2-diol | cytosol | 1.14.12.26 | - | -
rxn25906_c0: RXN-9878 | H+ + O2 + NADH + o-Dichlorobenzene => NAD + (1R,2S)-3,4-dichlorocyclohexa-3,5-diene-1,2-diol | cytosol | 1.14.12.26 | - | -